AGORA2 Helicobacter pylori GAM260BSi: Propanoate metabolism
Organism: Helicobacter pylori GAM260BSi
8 reactions and 12 genes.
Reactions are grouped by the subsystem they have in other AGORA2 strains.

reaction | equation | compartment | EC | gene rule | PMID
BFAPT: ATP:branched-chain-fatty-acid 1-phosphotransferase | ATP + H+ + Isobutyrate, 2-Methylpropanoate <-> 2-Methylpropanoyl phosphate + ADP | cytoplasm | - | WP_001930190.1 | -
MMCOAH: (S)-Methylmalonyl-CoA hydrolase | H2O + (S)-methylmalonyl-CoA(5-) <-> Methylmalonate + CoA + H+ | cytoplasm | - | HMPREF1418_RS09200 | -
MMSAD5: 3-Oxopropanoate:NADP+ oxidoreductase (decarboxylating, CoA-acetylating) | CoA + 3-oxopropanoate + NADP+ <-> H+ + Malonyl-CoA + NADPH | cytoplasm | - | HMPREF1418_RS07715 or WP_001954954.1 | -
MALCOAPYRCT: Malonyl CoA pyruvate carboxytransferase | Malonyl-CoA + Pyruvate <-> Acetyl-CoA + Oxaloacetate | cytoplasm | - | WP_001954381.1 or HMPREF1418_RS04550 | -
PYRCT: S 2 Methyl 3 oxopropanoyl CoA pyruvate carboxyltransferase | (S)-methylmalonyl-CoA(5-) + Pyruvate <-> Oxaloacetate + Propanoyl-CoA | cytoplasm | - | HMPREF1418_RS04550 or WP_001954381.1 | -
PTA2: Phosphate acetyltransferase | phosphate + Propanoyl-CoA -> CoA + Propanoyl phosphate | cytoplasm | 2.3.1.8 | WP_025450306.1 or HMPREF1418_RS07775 | -
PPAKr: Propionate kinase | ADP + Propanoyl phosphate <-> ATP + Propionate | cytoplasm | 2.7.2.1 | WP_025450305.1 or HMPREF1418_RS07770 | -
ACCOAL: Acetate Coenzyme A Ligase (ADP-Forming) | ATP + CoA + Propionate -> ADP + phosphate + Propanoyl-CoA | cytoplasm | 6.2.1.13 | (HMPREF1418_RS04745 or WP_001945210.1) and unknown gene | -